One subsystem of bin45.mdl (vicru93/Community-scale-metabolic-modelling-in-AD), a genome-scale metabolic model of an organism or community that the file does not name: 12 reactions and 8 genes.
The model file names no subsystems; reactions are grouped by the subsystem or pathway that their identifiers have in BiGG, VMH, KEGG or MetaCyc, so a group may be only a fragment of its pathway.

reaction | equation | compartment | EC | gene rule | PMID
(R)-Mevalonate:NADP+ oxidoreductase (CoA acylating) | 2 NADPH + 2 H+ + HMG-CoA -> 2 NADP + CoA + Mevalonic acid | cytosol | 1.1.1.34 | bin45_IDBA_re-assembly_contigs.fa_assembly.RAST.CDS.328_mRNA and bin45_IDBA_re-assembly_contigs.fa_assembly.RAST.CDS.328 | -
[c0] | ATP + 5-phosphomevalonate -> ADP + Phosphate + CO2 + Isopentenyl phosphate | cytosol | 4.1.1.99 | bin45_IDBA_re-assembly_contigs.fa_assembly.RAST.CDS.1464 and bin45_IDBA_re-assembly_contigs.fa_assembly.RAST.CDS.1464_mRNA | -
1-Deoxy-D-xylulose-5-phosphate isomeroreductase | NADPH + H+ + 1-deoxy-D-xylulose5-phosphate -> 2-C-methyl-D-erythritol4-phosphate + NADP | cytosol | 1.1.1.267 | - | -
CTP: 2-C-Methyl-D-erythritol 4-phosphate cytidylyltransferase | CTP + 2-C-methyl-D-erythritol4-phosphate -> PPi + 4--cytidine5-diphospho-2-C-methyl-D-erythritol | cytosol | 2.7.7.60 | - | -
ATP:4-(Cytidine 5'-diphospho)-2-C-methyl-D-erythritol 2-phosphotransferase | 4--cytidine5-diphospho-2-C-methyl-D-erythritol + ATP -> ADP + H+ + 2-phospho-4--cytidine5-diphospho-2-C-methyl-D-erythritol | cytosol | 2.7.1.148 | - | -
2-Phospho-4-(cytidine 5'-diphospho)-2-C-methyl-D-erythritol CMP-lyase (cyclizing) | 2-phospho-4--cytidine5-diphospho-2-C-methyl-D-erythritol -> CMP + 2-C-methyl-D-erythritol2-4-cyclodiphosphate | cytosol | 4.6.1.12 | - | -
isopentenyl-diphosphate:NAD(P)+ oxidoreductase | NADPH + H+ + 1-Hydroxy-2-methyl-2-butenyl 4-diphosphate -> H2O + NADP + Isopentenyldiphosphate | cytosol | 1.17.1.2 | - | -
trans,trans-Farnesyl-diphosphate:isopentenyl-diphosphate farnesyltranstransferase | Isopentenyldiphosphate + Farnesyldiphosphate -> PPi + H+ + Geranylgeranyl diphosphate | cytosol | 2.5.1.29 | bin45_IDBA_re-assembly_contigs.fa_assembly.RAST.CDS.2194_mRNA and bin45_IDBA_re-assembly_contigs.fa_assembly.RAST.CDS.2194 | -
Isopentenyl-diphosphate delta3-delta2-isomerase | Isopentenyldiphosphate <-> DMAPP | cytosol | 5.3.3.2 | bin45_IDBA_re-assembly_contigs.fa_assembly.RAST.CDS.1626_mRNA and bin45_IDBA_re-assembly_contigs.fa_assembly.RAST.CDS.1626 | -
Dimethylallyl-diphosphate:isopentenyl-diphosphate | Isopentenyldiphosphate + DMAPP -> Geranyldiphosphate + PPi + H+ | cytosol | 2.5.1.1 | - | -
Geranyl-diphosphate:isopentenyl-diphosphate geranyltrans-transferase | Isopentenyldiphosphate + Geranyldiphosphate -> PPi + H+ + Farnesyldiphosphate | cytosol | 2.5.1.10 | - | -
PPTT | Isopentenyldiphosphate + pendp -> PPi + H+ + all-trans-Hexaprenyl diphosphate | cytosol | 2.5.1.-, 2.5.1.33 | - | -

Genes: bin45_IDBA_re-assembly_contigs.fa_assembly.RAST.CDS.2194_mRNA, bin45_IDBA_re-assembly_contigs.fa_assembly.RAST.CDS.2194, bin45_IDBA_re-assembly_contigs.fa_assembly.RAST.CDS.1626_mRNA, bin45_IDBA_re-assembly_contigs.fa_assembly.RAST.CDS.1626, bin45_IDBA_re-assembly_contigs.fa_assembly.RAST.CDS.328_mRNA, bin45_IDBA_re-assembly_contigs.fa_assembly.RAST.CDS.328, bin45_IDBA_re-assembly_contigs.fa_assembly.RAST.CDS.1464, bin45_IDBA_re-assembly_contigs.fa_assembly.RAST.CDS.1464_mRNA

Subsystem: Terpenoid backbone biosynthesis